# De Novo Triacylglycerol Biosynthesis TG(18:3(9Z,12Z,15Z)/20:0/22:5(4Z,7Z,10Z,13Z,16Z)) (SMP0075870, PW076886)

Organism: Bos taurus
Category: Metabolic

## Summary
A triglyceride (TG, triacylglycerol, TAG, or triacylglyceride) is an ester derived from glycerol and three fatty acids. Triglycerides are the main constituents of body fat in humans and other animals, as well as vegetable fat. They are also present in the blood to enable the bidirectional transference of adipose fat and blood glucose from the liver, and are a major component of human skin oils (Wikipedia). De novo biosynthesis of triglycerides is also known as the phosphatidic acid pathway, and it is mainly associated with the liver and adipose tissue. All membrane-localized enzymes are coloured dark green in the image. First, dihydroxyacetone phosphate (or glycerone phosphate) from glycolysis is used by the cytosolic enzyme glycerol-3-phosphate dehydrogenase [NAD(+)] to synthesize sn-glycerol 3-phosphate. Second, the mitochondrial outer membrane enzyme glycerol-3-phosphate acyltransferase esterifies an acyl-group to the sn-1 position of sn-glycerol 3-phosphate to form 1-acyl-sn-glycerol 3-phosphate (lysophosphatidic acid or LPA). The next three steps are localized to the endoplasmic reticulum membrane. The enzyme 1-acyl-sn-glycerol-3-phosphate acyltransferase converts LPA into phosphatidic acid (1,2-diacyl-sn-glycerol 3-phosphate) by esterifying an acyl-group to the sn-2 position of the glycerol backbone. Next, magnesium-dependent phosphatidate phosphatase catalyzes the conversion of phosphatidic acid into diacylglycerol. Last, the enzyme diacylglycerol O-acyltransferase synthesizes triacylglycerol from diacylglycerol and a fatty acyl-CoA.

## Steps
1. NADH + Dihydroxyacetone phosphate + Hydrogen Ion => NAD + Glycerol 3-phosphate; catalyst: Glycerol-3-phosphate dehydrogenase [NAD(+)], cytoplasmic (GPD1)
2. alpha-Linolenoyl-CoA + Glycerol 3-phosphate => Coenzyme A + LPA(18:3(9Z,12Z,15Z)/0:0); catalyst: Dihydroxyacetone phosphate acyltransferase (GNPAT)
3. Transport: LPA(18:3(9Z,12Z,15Z)/0:0) [Mitochondrial Outer Membrane] => LPA(18:3(9Z,12Z,15Z)/0:0) [Endoplasmic Reticulum Membrane]
4. Eicosanoyl-CoA + LPA(18:3(9Z,12Z,15Z)/0:0) => Coenzyme A + PA(18:3(9Z,12Z,15Z)/20:0); catalyst: 1-acyl-sn-glycerol-3-phosphate acyltransferase alpha (AGPAT1)
5. Water + PA(18:3(9Z,12Z,15Z)/20:0) => DG(18:3(9Z,12Z,15Z)/20:0/0:0) + Phosphate; catalyst: Lipin 1 (LPIN1)
6. Osbondoyl-CoA + DG(18:3(9Z,12Z,15Z)/20:0/0:0) => Coenzyme A + TG(18:3(9Z,12Z,15Z)/20:0/22:5(4Z,7Z,10Z,13Z,16Z)); catalyst: Diacylglycerol O-acyltransferase 1 (DGAT1)

## Linked pathways
Glycolysis via Dihydroxyacetone phosphate

## Proteins
Glycerol-3-phosphate dehydrogenase [NAD(+)], cytoplasmic (GPD1, Q5EA88); Dihydroxyacetone phosphate acyltransferase (GNPAT, A4IF87); Lipin 1 (LPIN1, E1BPE8); Diacylglycerol O-acyltransferase 1 (DGAT1, Q8MK44); 1-acyl-sn-glycerol-3-phosphate acyltransferase alpha (AGPAT1, Q95JH2)

## Metabolites
Coenzyme A; DG(18:3(9Z,12Z,15Z)/20:0/0:0); Dihydroxyacetone phosphate; Eicosanoyl-CoA; Glycerol 3-phosphate; Hydrogen Ion; LPA(18:3(9Z,12Z,15Z)/0:0); NAD; NADH; Osbondoyl-CoA; PA(18:3(9Z,12Z,15Z)/20:0); Phosphate; TG(18:3(9Z,12Z,15Z)/20:0/22:5(4Z,7Z,10Z,13Z,16Z)); Water; alpha-Linolenoyl-CoA